One subsystem of Path2Models BMID000000141522, a genome-scale metabolic model of Escherichia coli O55:H7 (strain CB9615 / EPEC): 23 reactions and 52 genes.
The model assigns no subsystems; reactions are grouped by the KEGG pathway of their KEGG reaction, so a group may be only a fragment of its pathway. Arrows are two-way because the pipeline did not curate directions.

1. selenophosphate:L-seryl-tRNASec selenium transferase, EC 2.9.1.1
   H(+) + phosphate + L-selenocysteinyl-tRNA(Sec) <-> selenophosphate + L-seryl-tRNA(Sec)  (intracellular)
   Genes: G2583_4327 or MetaCyc_GI1N_4329_MONOMER

2. L-serine:tRNASec ligase (AMP-forming), EC 6.1.1.11
   H(+) + ATP + L-serine + tRNA(Sec) <-> diphosphate(3-) + AMP + L-seryl-tRNA(Sec)  (intracellular)
   Genes: G2583_1130 or MetaCyc_GI1N_1128_MONOMER

3. L-glutamate:tRNA(Glu) ligase (AMP-forming), EC 6.1.1.17, 6.1.1.24
   ATP + L-glutamate + tRNA(Glu) <-> diphosphate(3-) + AMP + L-glutamyl-tRNA(Glu)  (intracellular)
   Genes: G2583_2934 or MetaCyc_GI1N_2935_MONOMER

4. L-Isoleucine:tRNA(Ile) ligase (AMP-forming), EC 6.1.1.5
   H(+) + diphosphate(3-) + AMP + L-isoleucyl-tRNA(Ile) <-> L-isoleucine zwitterion + ATP + tRNA(Ile)  (intracellular)
   Genes: G2583_0027 or MetaCyc_GI1N_26_MONOMER

5. L-Asparagine:tRNA(Asn) ligase (AMP-forming), EC 6.1.1.22
   H(+) + diphosphate(3-) + AMP + Asn-tRNA(Asn) <-> L-asparagine zwitterion + ATP + tRNA(Asn)  (intracellular)
   Genes: G2583_1165 or MetaCyc_GI1N_1163_MONOMER

6. L-Histidine:tRNA(His) ligase (AMP-forming), EC 6.1.1.21
   H(+) + diphosphate(3-) + AMP + L-histidyl-tRNA(His) <-> L-histidine zwitterion + ATP + tRNA(His)  (intracellular)
   Genes: G2583_3038 or MetaCyc_GI1N_3039_MONOMER

7. L-Phenylalanine:tRNA(Ala) ligase (AMP-forming), EC 6.1.1.20
   H(+) + diphosphate(3-) + AMP + L-phenylalanyl-tRNA(Phe) <-> ATP + tRNA(Phe) + L-phenylalanine  (intracellular)
   Genes: G2583_2160 or G2583_2161 or MetaCyc_GI1N_2159_MONOMER or MetaCyc_GI1N_2160_MONOMER

8. L-Arginine:tRNA(Arg) ligase (AMP-forming), EC 6.1.1.19
   2 H(+) + diphosphate(3-) + AMP + Arg-tRNA(Arg) <-> ATP + L-argininium(1+) + tRNA(Arg)  (intracellular)
   Genes: G2583_2328 or MetaCyc_GI1N_2327_MONOMER

9. L-Glutamine:tRNA(Gln) ligase (AMP-forming), EC 6.1.1.18
   H(+) + diphosphate(3-) + AMP + Gln-tRNA(Gln) <-> ATP + L-glutamine zwitterion + tRNA(Gln)  (intracellular)
   Genes: G2583_0841 or MetaCyc_GI1N_838_MONOMER

10. L-Cysteine:tRNA(Cys) ligase (AMP-forming), EC 6.1.1.16
   H(+) + ATP + L-cysteine zwitterion + tRNA(Cys) <-> diphosphate(3-) + AMP + L-cysteinyl-tRNA(Cys)  (intracellular)
   Genes: G2583_0646 or MetaCyc_GI1N_645_MONOMER

11. glycine:tRNA(Gly) ligase (AMP-forming), EC 6.1.1.14
   H(+) + diphosphate(3-) + AMP + glycyl-tRNA(Gly) <-> glycine + ATP + tRNA(Gly)  (intracellular)
   Genes: G2583_4300 or G2583_4301 or MetaCyc_GI1N_4302_MONOMER or MetaCyc_GI1N_4303_MONOMER

12. L-Aspartate:tRNA(Asp) ligase (AMP-forming), EC 6.1.1.12, 6.1.1.23
   ATP + L-aspartate(1-) + tRNA(Asp) <-> diphosphate(3-) + AMP + L-aspartyl-tRNA(Asn)  (intracellular)
   Genes: G2583_2318 or MetaCyc_GI1N_2317_MONOMER

13. L-Serine:tRNA(Ser) ligase (AMP-forming), EC 6.1.1.11
   H(+) + diphosphate(3-) + AMP + L-seryl-tRNA(Ser) <-> ATP + L-serine + tRNA(Ser)  (intracellular)
   Genes: G2583_1130 or MetaCyc_GI1N_1128_MONOMER

14. L-Methionine:tRNAMet ligase (AMP-forming), EC 6.1.1.10
   H(+) + diphosphate(3-) + AMP + Met-tRNA(Met) <-> ATP + L-methionine zwitterion + tRNA(Met)  (intracellular)
   Genes: G2583_2650 or MetaCyc_GI1N_2651_MONOMER

15. L-Valine:tRNAVal ligase (AMP-forming), EC 6.1.1.9
   H(+) + diphosphate(3-) + AMP + L-valyl-tRNA(Val) <-> L-valine zwitterion + ATP + tRNA(Val)  (intracellular)
   Genes: G2583_5088 or MetaCyc_GI1N_3277_MONOMER or MetaCyc_GI1N_5087_MONOMER

16. L-Alanine:tRNA(Ala) ligase (AMP-forming), EC 6.1.1.7
   H(+) + diphosphate(3-) + AMP + Ala-tRNA(Ala) <-> ATP + L-alanine zwitterion + tRNA(Ala)  (intracellular)
   Genes: G2583_3345 or MetaCyc_GI1N_3348_MONOMER

17. L-Lysine:tRNALys ligase (AMP-forming), EC 6.1.1.6
   H(+) + ATP + L-lysinium(1+) + MNXM95609 <-> diphosphate(3-) + AMP + L-lysyl-tRNA(Lys)  (intracellular)
   Genes: G2583_3543 or G2583_4956 or G2583_4984 or MetaCyc_GI1N_3546_MONOMER or MetaCyc_GI1N_4957_MONOMER or MetaCyc_GI1N_4985_MONOMER

18. L-Leucine:tRNA(Leu) ligase (AMP-forming), EC 6.1.1.4
   H(+) + diphosphate(3-) + AMP + Leu-tRNA(Leu) <-> L-leucine zwitterion + ATP + tRNA(Leu)  (intracellular)
   Genes: G2583_0805 or MetaCyc_GI1N_804_MONOMER

19. L-Threonine:tRNA(Thr) ligase (AMP-forming), EC 6.1.1.3
   H(+) + diphosphate(3-) + AMP + L-threonyl-tRNA(Thr) <-> L-threonine zwitterion + ATP + tRNA(Thr)  (intracellular)
   Genes: G2583_2166 or MetaCyc_GI1N_2165_MONOMER

20. L-Tryptophan -tRNA(Trp) ligase (AMP-forming), EC 6.1.1.2
   H(+) + diphosphate(3-) + AMP + L-tryptophyl-tRNA(Trp) <-> ATP + tRNA(Trp) + L-tryptophan zwitterion  (intracellular)
   Genes: G2583_4081 or MetaCyc_GI1N_4083_MONOMER

21. L-Tyrosine:tRNA(Tyr) ligase (AMP-forming), EC 6.1.1.1
   H(+) + diphosphate(3-) + AMP + L-tyrosyl-tRNA(Tyr) <-> ATP + L-tyrosine zwitterion + tRNA(Tyr)  (intracellular)
   Genes: G2583_2032 or MetaCyc_GI1N_2031_MONOMER

22. L-proline:tRNA(Pro) ligase (AMP-forming), EC 6.1.1.15
   H(+) + diphosphate(3-) + AMP + L-prolyl-tRNA(Pro) <-> L-proline + ATP + tRNA(Pro)  (intracellular)
   Genes: G2583_0198 or MetaCyc_GI1N_197_MONOMER

23. 10-Formyltetrahydrofolate:L-methionyl-tRNA N-formyltransferase, EC 2.1.2.9
   (6S)-5,6,7,8-tetrahydrofolate + N-formylmethionyl-tRNA(fMet) <-> 10-formyltetrahydrofolate(2-) + Met-tRNA(Met)  (intracellular)
   Genes: G2583_4006

Genes: G2583_4327, MetaCyc_GI1N_4329_MONOMER, G2583_4006, G2583_2934, MetaCyc_GI1N_2935_MONOMER, G2583_0027, MetaCyc_GI1N_26_MONOMER, G2583_1165, MetaCyc_GI1N_1163_MONOMER, G2583_3038, MetaCyc_GI1N_3039_MONOMER, G2583_2160, G2583_2161, MetaCyc_GI1N_2159_MONOMER, MetaCyc_GI1N_2160_MONOMER, G2583_2328, MetaCyc_GI1N_2327_MONOMER, G2583_0841, MetaCyc_GI1N_838_MONOMER, G2583_0646, MetaCyc_GI1N_645_MONOMER, G2583_4300, G2583_4301, MetaCyc_GI1N_4302_MONOMER, MetaCyc_GI1N_4303_MONOMER, G2583_2318, MetaCyc_GI1N_2317_MONOMER, G2583_1130, MetaCyc_GI1N_1128_MONOMER, G2583_2650, MetaCyc_GI1N_2651_MONOMER, G2583_5088, MetaCyc_GI1N_3277_MONOMER, MetaCyc_GI1N_5087_MONOMER, G2583_3345, MetaCyc_GI1N_3348_MONOMER, G2583_3543, G2583_4956, G2583_4984, MetaCyc_GI1N_3546_MONOMER, MetaCyc_GI1N_4957_MONOMER, MetaCyc_GI1N_4985_MONOMER, G2583_0805, MetaCyc_GI1N_804_MONOMER, G2583_2166, MetaCyc_GI1N_2165_MONOMER, G2583_4081, MetaCyc_GI1N_4083_MONOMER, G2583_2032, MetaCyc_GI1N_2031_MONOMER, G2583_0198, MetaCyc_GI1N_197_MONOMER

Subsystem: Aminoacyl-tRNA biosynthesis